One subsystem of bsubtilis (hollowjellyfish0405/GEM-Analysis-gapseq-AlphaGEM-Zebrafish), a genome-scale metabolic model of an organism or community that the file does not name: 7 reactions and 5 genes.

- D-glucose-6-phosphate ⇌ D-fructose-6-phosphate in the cytosol. D-glucose-6-phosphate aldose-ketose-isomerase (EC 5.3.1.9), encoded by sp_P80860_P80860.
- D-mannose-6-phosphate ⇌ D-fructose-6-phosphate in the cytosol. D-mannose-6-phosphate aldose-ketose-isomerase (EC 5.3.1.8), encoded by sp_O05511_O05511 or sp_O31646_O31646 or sp_P39841_P39841.
- beta-D-Glucose 6-phosphate ⇌ D-fructose-6-phosphate in the cytosol. beta-D-Glucose 6-phosphate ketol-isomerase (EC 5.3.1.9), encoded by sp_P80860_P80860.
- D-mannose-6-phosphate ⇌ D-Mannose1-phosphate in the cytosol. D-Mannose 6-phosphate 1,6-phosphomutase (EC 5.4.2.8, 2.7.5.7), encoded by sp_P18159_P18159.
- D-glucose-6-phosphate ⇌ beta-D-Glucose 6-phosphate in the cytosol. alpha-D-Glucose 6-phosphate ketol-isomerase (EC 5.3.1.9), encoded by sp_P80860_P80860.
- D-mannose-6-phosphate ⇌ 6-O-phosphonato-beta-D-fructofuranose in the cytosol. D-mannose-6-phosphate aldose-ketose-isomerase (EC 5.3.1.8), encoded by sp_O05511_O05511 or sp_O31646_O31646 or sp_P39841_P39841.
- 6-O-phosphonato-alpha-D-glucopyranose ⇌ 6-O-phosphonato-beta-D-fructofuranose in the cytosol. alpha-D-Glucose 6-phosphate ketol-isomerase (EC 5.3.1.9), encoded by sp_P80860_P80860.

Subsystem: GDP-mannose biosynthesis